# Galactose metabolism - Salmonella enterica subsp. enterica serovar Heidelberg 41578
KEGG pathway seeh00052
Organism: Salmonella enterica subsp. enterica serovar Heidelberg 41578 (Prokaryotes > Bacteria > Enterobacteria > Salmonella)
Genes are placed on KEGG's reference pathway by orthology. The organism may not use every step.
Class: Metabolism > Carbohydrate metabolism

[Galactose degradation, Leloir pathway, galactose => alpha-D-glucose-1P (module M00632, complete in this genome)]
1) D-Galactose <=> alpha-D-Galactose (R10619, EC 5.1.3.3). Catalysed by aldose 1-epimerase: SEEH1578_06125, galM (SEEH1578_13255).
2) alpha-D-Galactose => alpha-D-Galactose 1-phosphate. ATP + alpha-D-Galactose <=> ADP + alpha-D-Galactose 1-phosphate (R01092, EC 2.7.1.6). Catalysed by galactokinase: SEEH1578_13260.
3) alpha-D-Galactose 1-phosphate + UDP-glucose <=> UDP-alpha-D-galactose + D-Glucose 1-phosphate. UDP-glucose + alpha-D-Galactose 1-phosphate <=> D-Glucose 1-phosphate + UDP-alpha-D-galactose (R00955, EC 2.7.7.12). Catalysed by UDPglucose--hexose-1-phosphate uridylyltransferase: SEEH1578_13265.
4) UDP-alpha-D-galactose <=> UDP-glucose. UDP-glucose <=> UDP-alpha-D-galactose (R00291, EC 5.1.3.2). Catalysed by UDP-glucose 4-epimerase: SEEH1578_13270.

[Galactonate degradation, De Ley-Doudoroff pathway, galactonate => glycerate-3P (module M00552, complete in this genome)]
1) D-Galactonate => 2-Dehydro-3-deoxy-D-galactonate. D-Galactonate <=> 2-Dehydro-3-deoxy-D-galactonate + H2O (R03033, EC 4.2.1.6). Catalysed by galactonate dehydratase: SEEH1578_05305.
2) 2-Dehydro-3-deoxy-D-galactonate => 2-Dehydro-3-deoxy-6-phospho-D-galactonate. ATP + 2-Dehydro-3-deoxy-D-galactonate <=> ADP + 2-Dehydro-3-deoxy-6-phospho-D-galactonate (R03387, EC 2.7.1.58). Catalysed by 2-dehydro-3-deoxygalactonokinase: SEEH1578_05315.
3) 2-Dehydro-3-deoxy-6-phospho-D-galactonate => D-Glyceraldehyde 3-phosphate. 2-Dehydro-3-deoxy-6-phospho-D-galactonate <=> Pyruvate + D-Glyceraldehyde 3-phosphate (R01064, EC 4.1.2.21). Catalysed by 2-dehydro-3-deoxyphosphogalactonate aldolase: SEEH1578_05310.
4) D-Glyceraldehyde 3-phosphate => 3-Phospho-D-glyceroyl phosphate. D-Glyceraldehyde 3-phosphate + Orthophosphate + NAD+ <=> 3-Phospho-D-glyceroyl phosphate + NADH + H+ (R01061, EC 1.2.1.12). Catalysed by glyceraldehyde 3-phosphate dehydrogenase (phosphorylating): gapA (SEEH1578_15680).
5) 3-Phospho-D-glyceroyl phosphate => 3-Phospho-D-glycerate. ATP + 3-Phospho-D-glycerate <=> ADP + 3-Phospho-D-glyceroyl phosphate (R01512, EC 2.7.2.3). Catalysed by phosphoglycerate kinase: pgk (SEEH1578_01465).

[Further reactions]
* UDP-alpha-D-galactose <=> UDP-alpha-D-galactofuranose (R00505, EC 5.4.99.9). Catalysed by UDP-galactopyranose mutase: SEEH1578_13000.
* D-Tagatose 6-phosphate <=> D-Tagatose 1,6-bisphosphate. D-Tagatose 6-phosphate + ATP <=> D-Tagatose 1,6-bisphosphate + ADP (R03236, EC 2.7.1.11). Catalysed by 6-phosphofructokinase 2: SEEH1578_15860.
* D-Tagatose 1,6-bisphosphate <=> Glycerone phosphate + D-Glyceraldehyde 3-phosphate (R01069, EC 4.1.2.40). Catalysed by tagatose 1,6-diphosphate aldolase GatY/KbaY: gatY (SEEH1578_02400); D-tagatose-1,6-bisphosphate aldolase subunit GatZ/KbaZ: SEEH1578_02405.
* D-Tagatose 6-phosphate <=> D-Tagatose 1,6-bisphosphate. CTP + D-Tagatose 6-phosphate <=> CDP + D-Tagatose 1,6-bisphosphate (R03237, EC 2.7.1.11). Catalysed by 6-phosphofructokinase 2: SEEH1578_15860.
* D-Tagatose 6-phosphate <=> D-Tagatose 1,6-bisphosphate. UTP + D-Tagatose 6-phosphate <=> UDP + D-Tagatose 1,6-bisphosphate (R03238, EC 2.7.1.11). Catalysed by 6-phosphofructokinase 2: SEEH1578_15860.
* D-Tagatose 6-phosphate <=> D-Tagatose 1,6-bisphosphate. ITP + D-Tagatose 6-phosphate <=> IDP + D-Tagatose 1,6-bisphosphate (R03239, EC 2.7.1.11). Catalysed by 6-phosphofructokinase 2: SEEH1578_15860.
* Galactitol => Galactitol 1-phosphate. Galactitol + Protein N(pi)-phospho-L-histidine <=> Galactitol 1-phosphate + Protein histidine (R05570, EC 2.7.1.200). Catalysed by galactitol PTS system EIIA component: SEEH1578_01250, SEEH1578_01275, SEEH1578_02410, SEEH1578_05070, SEEH1578_17325; galactitol PTS system EIIB component: SEEH1578_01245, SEEH1578_01270, SEEH1578_02415, SEEH1578_05065, SEEH1578_17310; galactitol PTS system EIIC component: SEEH1578_01240, SEEH1578_01265, gatC (SEEH1578_02420), SEEH1578_05060, SEEH1578_17315.
* Galactitol 1-phosphate => D-Tagatose 6-phosphate. Galactitol 1-phosphate + NAD+ <=> D-Tagatose 6-phosphate + NADH + H+ (R05571, EC 1.1.1.251). Catalysed by galactitol-1-phosphate 5-dehydrogenase: SEEH1578_02425.
* D-Galactose <=> D-Tagatose (R13545, EC 5.3.1.4). Catalysed by L-arabinose isomerase: SEEH1578_09535.
* alpha-D-Glucose <=> alpha-D-Glucose 6-phosphate. ATP + alpha-D-Glucose <=> ADP + alpha-D-Glucose 6-phosphate (R01786, EC 2.7.1.2). Catalysed by glucokinase: glk (SEEH1578_21355).
* alpha-D-Galactosyl-(1->3)-1D-myo-inositol <=> D-Galactose + myo-Inositol. alpha-D-Galactosyl-(1->3)-1D-myo-inositol + H2O <=> myo-Inositol + D-Galactose (R01194, EC 3.2.1.22). Catalysed by alpha-galactosidase: SEEH1578_07670.
* Raffinose => Sucrose. Raffinose + H2O <=> D-Galactose + Sucrose (R01103, EC 3.2.1.22). Catalysed by alpha-galactosidase: SEEH1578_07670.
* Sucrose => D-Glucose + D-Fructose. Sucrose + H2O <=> D-Fructose + D-Glucose (R00801, EC 3.2.1.20). Catalysed by alpha-glucosidase: SEEH1578_11435.
* Melibiose => D-Galactose + D-Glucose. Melibiose + H2O <=> D-Galactose + D-Glucose (R01101, EC 3.2.1.22). Catalysed by alpha-galactosidase: SEEH1578_07670.
* Stachyose => D-Galactose + Raffinose. Stachyose + H2O <=> Raffinose + D-Galactose (R03634, EC 3.2.1.22). Catalysed by alpha-galactosidase: SEEH1578_07670.
* D-Gal alpha 1->6D-Gal alpha 1->6D-Glucose => Melibiose + D-Galactose. D-Gal alpha 1->6D-Gal alpha 1->6D-Glucose + H2O <=> D-Galactose + Melibiose (R05549, EC 3.2.1.22). Catalysed by alpha-galactosidase: SEEH1578_07670.
* D-Glucose 1-phosphate <=> UDP-glucose. UTP + D-Glucose 1-phosphate <=> Diphosphate + UDP-glucose (R00289, EC 2.7.7.9). Catalysed by UTP--glucose-1-phosphate uridylyltransferase: SEEH1578_18025, SEEH1578_19770.
* D-Glucose 1-phosphate <=> alpha-D-Glucose 6-phosphate (R00959, EC 5.4.2.2). Catalysed by phosphoglucomutase: SEEH1578_12890.
* 3-beta-D-Galactosyl-sn-glycerol <=> Glycerol + D-Galactose. 3-beta-D-Galactosyl-sn-glycerol + H2O <=> D-Galactose + Glycerol (R01104, EC 3.2.1.22). Catalysed by alpha-galactosidase: SEEH1578_07670.
* Epimelibiose <=> D-Mannose + D-Galactose. Epimelibiose + H2O <=> D-Mannose + D-Galactose (R01329, EC 3.2.1.22). Catalysed by alpha-galactosidase: SEEH1578_07670.
* Melibiitol <=> D-Sorbitol + D-Galactose. Melibiitol + H2O <=> D-Sorbitol + D-Galactose (R02926, EC 3.2.1.22). Catalysed by alpha-galactosidase: SEEH1578_07670.

[Compounds on the reference map, across all species]
UDP-glucose; D-Glucose; UDP-alpha-D-galactose; D-Fructose 6-phosphate; Sucrose; D-Fructose; D-Glucose 1-phosphate; Glycerone phosphate; Glycerol; D-Glyceraldehyde 3-phosphate; D-Galactose; myo-Inositol; D-Mannose; Lactose; alpha-D-Glucose; alpha-D-Galactose 1-phosphate; Raffinose; D-Glyceraldehyde; alpha-D-Glucose 6-phosphate; D-Sorbitol; D-Tagatose; D-Galactonate; alpha-D-Galactose; D-Tagatose 6-phosphate; D-Galactose 6-phosphate; N-Acetyl-D-galactosamine; 2-Dehydro-3-deoxy-D-galactonate; alpha-D-Galactosyl-(1->3)-1D-myo-inositol; 2-Dehydro-3-deoxy-6-phospho-D-galactonate; Stachyose; Galactitol; D-Galactosamine; D-Galactono-1,5-lactone; D-Galactono-1,4-lactone; UDP-alpha-D-galactofuranose; D-Tagatose 1,6-bisphosphate; Lactose 6'-phosphate; Melibiitol; Epimelibiose; 3-beta-D-Galactosyl-sn-glycerol; Melibiose; D-Gal alpha 1->6D-Gal alpha 1->6D-Glucose; Galactan; Galactitol 1-phosphate; N-Acetyl-D-galactosamine 6-phosphate; D-Galactosamine 6-phosphate

[Modules complete in this genome]
* Galactonate degradation, De Ley-Doudoroff pathway, galactonate => glycerate-3P (M00552)
* Galactose degradation, Leloir pathway, galactose => alpha-D-glucose-1P (M00632)
* UDP-Gal biosynthesis, Gal => UDP-Gal (M00554)
* UDP-Galf biosynthesis, UDP-Glc => UDP-Galf (M01004)

[Related pathways]
* Glycolysis / Gluconeogenesis; Pentose phosphate pathway; Pentose and glucuronate interconversions; Fructose and mannose metabolism; Amino sugar and nucleotide sugar metabolism
